One subsystem of Sinorhizobium meliloti 1021 SEED model (ModelSEED/ProjectNotebooks), a genome-scale metabolic model of Sinorhizobium meliloti 1021: 3 reactions and 4 genes.

1. D-Galactonate hydro-lyase, EC 4.2.1.6
   D-Galactonate => H2O + 2-Dehydro-3-deoxy-D-galactonate  (cytosol)
   Genes: peg.2116

2. ATP:2-dehydro-3-deoxy-galactonokinase, EC 2.7.1.58
   ATP + 2-Dehydro-3-deoxy-D-galactonate <=> ADP + 2-Dehydro-3-deoxy-D-galactonate 6-phosphate  (cytosol)
   Genes: (peg.2119) or (peg.372)

3. 2-Dehydro-3-deoxy-D-galactonate-6-phosphate, EC 4.1.2.21
   2-Dehydro-3-deoxy-D-galactonate 6-phosphate <=> Pyruvate + Glyceraldehyde3-phosphate  (cytosol)
   Genes: peg.2118

Genes: peg.2116, peg.2118, peg.2119, peg.372

Subsystem: D-galactonate catabolism